Cardiolipin Biosynthesis CL(i-14:0/18:2(9Z,11Z)/20:0/25:0) (PW329843)

Organism: Mus musculus
Category: Metabolic
Propagated by homology from PW244022

Summary:
Cardiolipin (CL) is an important component of the inner mitochondrial membrane where it constitutes about 20% of the total lipid composition. It is essential for the optimal function of numerous enzymes that are involved in mitochondrial energy metabolism (Wikipedia). Cardiolipin biosynthesis occurs mainly in the mitochondria, but there also exists an alternative synthesis route for CDP-diacylglycerol that takes place in the endoplasmic reticulum. This second route may supplement this pathway. All membrane-localized enzymes are coloured dark green in the image. First, dihydroxyacetone phosphate (or glycerone phosphate) from glycolysis is used by the cytosolic enzyme glycerol-3-phosphate dehydrogenase [NAD(+)] to synthesize sn-glycerol 3-phosphate. Second, the mitochondrial outer membrane enzyme glycerol-3-phosphate acyltransferase esterifies an acyl-group to the sn-1 position of sn-glycerol 3-phosphate to form 1-acyl-sn-glycerol 3-phosphate (lysophosphatidic acid or LPA). Third, the enzyme 1-acyl-sn-glycerol-3-phosphate acyltransferase converts LPA into phosphatidic acid (PA or 1,2-diacyl-sn-glycerol 3-phosphate) by esterifying an acyl-group to the sn-2 position of the glycerol backbone. PA is then transferred to the inner mitochondrial membrane to continue cardiolipin synthesis. Fourth, magnesium-dependent phosphatidate cytidylyltransferase catalyzes the conversion of PA into CDP-diacylglycerol. Fifth, CDP-diacylglycerol--glycerol-3-phosphate 3-phosphatidyltransferase synthesizes phosphatidylglycerophosphate (PGP). Sixth, phosphatidylglycerophosphatase and protein-tyrosine phosphatase dephosphorylates PGP to form phosphatidylglycerol (PG). Last, cardiolipin synthase catalyzes the synthesis of cardiolipin by transferring a phosphatidyl group from a second CDP-diacylglycerol to PG. It requires a divalent metal cation cofactor.

Reactions among these elements:
1. Dihydroxyacetone phosphate + NADH => Glycerol 3-phosphate + NAD; catalysed by Glycerol-3-phosphate dehydrogenase [NAD(+)], cytoplasmic (Gpd1)
2. Isotetradecanoyl-CoA + Glycerol 3-phosphate => Coenzyme A + LysoPA(i-14:0/0:0); catalysed by Glycerol-3-phosphate acyltransferase

Proteins:
Glycerol-3-phosphate dehydrogenase [NAD(+)], cytoplasmic (Gpd1, P13707); Glycerol-3-phosphate dehydrogenase [NAD(+)], cytoplasmic (Gpd1, Q5DTS5); 1-Acyl-sn-glycerol-3-phosphate acyltransferase epsilon (Agpat5, Q9D1E8); 1-acyl-sn-glycerol-3-phosphate acyltransferase epsilon (Agpat5, Q8CGN6); Phosphatidate cytidylyltransferase 2 (Cds2, Q99L43); Phosphatidate cytidylyltransferase 2 (Cds2, Q6NSU1); CDP-diacylglycerol--glycerol-3-phosphate 3-phosphatidyltransferase, mitochondrial (Pgs1, Q8BHF7); CDP-diacylglycerol--glycerol-3-phosphate 3-phosphatidyltransferase, mitochondrial (Pgs1, Q8R4R7); Phosphatidylglycerophosphatase and protein-tyrosine phosphatase 1 (Ptpmt1, Q66GT5); Phosphatidylglycerophosphatase and protein-tyrosine phosphatase 1 (Ptpmt1, Q9D622); Glycerol-3-phosphate acyltransferase; Cardiolipin synthase

Genes in the diagram:
Gpam, Crls1

Metabolites:
(9Z,11Z)-Octadecadienoyl-CoA; CDP-DG(20:0/25:0); CDP-DG(i-14:0/18:2(9Z,11Z)); Coenzyme A; Cytidine monophosphate; Cytidine triphosphate; Dihydroxyacetone phosphate; Glycerol 3-phosphate; Hydrogen Ion; Isotetradecanoyl-CoA; LysoPA(i-14:0/0:0); NAD; NADH; PG(16:0/16:0); Phosphate; Pyrophosphate; Water